Pathway: Microbial metabolism in diverse environments - Salinimonas iocasae (part 1 of 2)
KEGG pathway salk01120
Organism: Salinimonas iocasae (Prokaryotes > Bacteria > other Gammaproteobacteria > Salinimonas)
Genes are placed on KEGG's reference pathway by orthology. The organism may not use every step.
Class: Pathway map

Pentose phosphate pathway (Pentose phosphate cycle) (module M00004, complete in this genome)
1. beta-D-Glucose 6-phosphate <=> D-Glucono-1,5-lactone 6-phosphate. beta-D-Glucose 6-phosphate + NADP+ <=> D-Glucono-1,5-lactone 6-phosphate + NADPH + H+ (R02736, EC 1.1.1.363, 1.1.1.49). Catalysed by glucose-6-phosphate 1-dehydrogenase: zwf (FBQ74_07505). Alternatively: beta-D-Glucose 6-phosphate + NAD+ <=> D-Glucono-1,5-lactone 6-phosphate + NADH + H+ (R10907, EC 1.1.1.363). Catalysed by glucose-6-phosphate 1-dehydrogenase: zwf.
2. D-Glucono-1,5-lactone 6-phosphate <=> 6-Phospho-D-gluconate. D-Glucono-1,5-lactone 6-phosphate + H2O <=> 6-Phospho-D-gluconate (R02035, EC 3.1.1.31). Catalysed by 6-phosphogluconolactonase: pgl (FBQ74_07510).
3. 6-Phospho-D-gluconate <=> D-Ribulose 5-phosphate. 6-Phospho-D-gluconate + NADP+ <=> D-Ribulose 5-phosphate + CO2 + NADPH + H+ (R01528, EC 1.1.1.44). Catalysed by 6-phosphogluconate dehydrogenase: gndA (FBQ74_07560). Alternatively: 6-Phospho-D-gluconate + NAD+ <=> D-Ribulose 5-phosphate + CO2 + NADH + H+ (R10221, EC 1.1.1.343). Catalysed by 6-phosphogluconate dehydrogenase: gndA.
4. D-Ribulose 5-phosphate <=> D-Xylulose 5-phosphate (R01529, EC 5.1.3.1). Catalysed by ribulose-phosphate 3-epimerase: FBQ74_15650.
5. From the product of step 3: D-Ribulose 5-phosphate <=> D-Ribose 5-phosphate. D-Ribose 5-phosphate <=> D-Ribulose 5-phosphate (R01056, EC 5.3.1.6). Catalysed by ribose 5-phosphate isomerase A: rpiA (FBQ74_04590).
6. D-Ribose 5-phosphate + D-Xylulose 5-phosphate <=> Sedoheptulose 7-phosphate + D-Glyceraldehyde 3-phosphate. Sedoheptulose 7-phosphate + D-Glyceraldehyde 3-phosphate <=> D-Ribose 5-phosphate + D-Xylulose 5-phosphate (R01641, EC 2.2.1.1). Catalysed by transketolase: tkt (FBQ74_03020), tkt (FBQ74_13785).
7. Sedoheptulose 7-phosphate + D-Glyceraldehyde 3-phosphate <=> D-Erythrose 4-phosphate + D-Fructose 6-phosphate (R08575, EC 2.2.1.2). Catalysed by transaldolase: tal (FBQ74_03025), tal (FBQ74_04250).
8. D-Erythrose 4-phosphate + D-Xylulose 5-phosphate <=> D-Fructose 6-phosphate + D-Glyceraldehyde 3-phosphate. D-Fructose 6-phosphate + D-Glyceraldehyde 3-phosphate <=> D-Erythrose 4-phosphate + D-Xylulose 5-phosphate (R01067, EC 2.2.1.1). Catalysed by transketolase: tkt.
9. D-Fructose 6-phosphate <=> alpha-D-Glucose 6-phosphate. alpha-D-Glucose 6-phosphate <=> D-Fructose 6-phosphate (R13199, EC 5.3.1.9). Catalysed by glucose-6-phosphate isomerase: FBQ74_04245.
10. alpha-D-Glucose 6-phosphate <=> beta-D-Glucose 6-phosphate (R02739, EC 5.1.3.15, 5.3.1.9). Catalysed by glucose-6-phosphate 1-epimerase: FBQ74_07535; glucose-6-phosphate isomerase: FBQ74_04245.

Methylcitrate cycle (module M00982, complete in this genome)
1. Oxaloacetate + Propanoyl-CoA <=> 2-Methylcitrate. 2-Methylcitrate + CoA <=> Propanoyl-CoA + Oxaloacetate + H2O (R00931, EC 2.3.3.5). Catalysed by 2-methylcitrate synthase: prpC (FBQ74_04100).
2. 2-Methylcitrate <=> 2-Methyl-trans-aconitate. 2-Methylcitrate <=> 2-Methyl-trans-aconitate + H2O (R11263, EC 4.2.1.117). Catalysed by 2-methylcitrate dehydratase (2-methyl-trans-aconitate forming): acnD (FBQ74_04095).
3. 2-Methyl-trans-aconitate <=> (Z)-But-2-ene-1,2,3-tricarboxylate (R11264, EC 5.3.3.-). Catalysed by 2-methylaconitate isomerase: prpF (FBQ74_04090).
* Alternative to steps 2-3: 2-Methylcitrate <=> (Z)-But-2-ene-1,2,3-tricarboxylate. 2-Methylcitrate <=> (Z)-But-2-ene-1,2,3-tricarboxylate + H2O (R04424, EC 4.2.1.79). Catalysed by 2-methylcitrate dehydratase: FBQ74_09500.
4. (Z)-But-2-ene-1,2,3-tricarboxylate <=> (2S,3R)-3-Hydroxybutane-1,2,3-tricarboxylate. (2S,3R)-3-Hydroxybutane-1,2,3-tricarboxylate <=> (Z)-But-2-ene-1,2,3-tricarboxylate + H2O (R04425, EC 4.2.1.99). Catalysed by aconitate hydratase 2 / 2-methylisocitrate dehydratase: acnB (FBQ74_14145); aconitate hydratase A / 2-methylisocitrate dehydratase: acnA (FBQ74_01470).
5. (2S,3R)-3-Hydroxybutane-1,2,3-tricarboxylate <=> Succinate. (2S,3R)-3-Hydroxybutane-1,2,3-tricarboxylate <=> Pyruvate + Succinate (R00409, EC 4.1.3.30). Catalysed by isocitrate/methylisocitrate lyase: FBQ74_05320; methylisocitrate lyase: prpB (FBQ74_04105).
6. Succinate <=> Fumarate. Quinone + Succinate <=> Hydroquinone + Fumarate (R02164, EC 1.3.5.1). Catalysed by succinate dehydrogenase flavoprotein subunit: sdhA (FBQ74_08795); succinate dehydrogenase iron-sulfur subunit: FBQ74_08790; succinate dehydrogenase cytochrome b subunit: sdhC (FBQ74_08805); succinate dehydrogenase membrane anchor subunit: sdhD (FBQ74_08800).
7. Fumarate <=> (S)-Malate. (S)-Malate <=> Fumarate + H2O (R01082, EC 4.2.1.2). Catalysed by fumarate hydratase, class I: FBQ74_08390; fumarate hydratase, class II: FBQ74_06840.
8. (S)-Malate <=> Oxaloacetate. (S)-Malate + NAD+ <=> Oxaloacetate + NADH + H+ (R00342, EC 1.1.1.37). Catalysed by malate dehydrogenase: mdh (FBQ74_02730).

Entner-Doudoroff pathway, glucose-6P => glyceraldehyde-3P + pyruvate (module M00008, complete in this genome)
1. beta-D-Glucose 6-phosphate <=> D-Glucono-1,5-lactone 6-phosphate. Reaction R02736 (zwf), as in step 1 of module M00004.
2. D-Glucono-1,5-lactone 6-phosphate <=> 6-Phospho-D-gluconate. Reaction R02035 (pgl), as in step 2 of module M00004.
3. 6-Phospho-D-gluconate <=> 2-Dehydro-3-deoxy-6-phospho-D-gluconate. 6-Phospho-D-gluconate <=> 2-Dehydro-3-deoxy-6-phospho-D-gluconate + H2O (R02036, EC 4.2.1.12). Catalysed by phosphogluconate dehydratase: FBQ74_07515.
4. 2-Dehydro-3-deoxy-6-phospho-D-gluconate <=> D-Glyceraldehyde 3-phosphate + Pyruvate (R05605, EC 4.1.2.14). Catalysed by 2-dehydro-3-deoxyphosphogluconate aldolase / (4S)-4-hydroxy-2-oxoglutarate aldolase: FBQ74_07525.

Assimilatory sulfate reduction, sulfate => H2S (module M00176, complete in this genome)
1. Sulfate <=> Adenylyl sulfate. ATP + Sulfate <=> Diphosphate + Adenylyl sulfate (R00529, EC 2.7.7.4). Catalysed by sulfate adenylyltransferase subunit 1: cysN (FBQ74_11845); sulfate adenylyltransferase subunit 2: cysD (FBQ74_11830).
2. Adenylyl sulfate <=> 3'-Phosphoadenylyl sulfate. ATP + Adenylyl sulfate <=> ADP + 3'-Phosphoadenylyl sulfate (R00509, EC 2.7.1.25). Catalysed by adenylylsulfate kinase: cysC (FBQ74_11835).
3. 3'-Phosphoadenylyl sulfate <=> Sulfite. Thioredoxin + 3'-Phosphoadenylyl sulfate <=> Thioredoxin disulfide + Sulfite + Adenosine 3',5'-bisphosphate (R02021, EC 1.8.4.8). Catalysed by phosphoadenosine phosphosulfate reductase: FBQ74_03215.
4. Sulfite <=> Hydrogen sulfide. Hydrogen sulfide + 3 NADP+ + 3 H2O <=> Sulfite + 3 NADPH + 3 H+ (R00858, EC 1.8.1.2). Catalysed by sulfite reductase (NADPH) flavoprotein alpha-component: FBQ74_03205; sulfite reductase (NADPH) hemoprotein beta-component: cysI (FBQ74_03210).

Reductive pentose phosphate cycle (Calvin cycle) (module M00165, partly present)
1. CO2 + D-Ribulose 1,5-bisphosphate <=> 3-Phospho-D-glycerate. Reaction R00024. No gene is listed for this step.
2. 3-Phospho-D-glycerate <=> 3-Phospho-D-glyceroyl phosphate. ATP + 3-Phospho-D-glycerate <=> ADP + 3-Phospho-D-glyceroyl phosphate (R01512, EC 2.7.2.3). Catalysed by phosphoglycerate kinase: FBQ74_13775.
3. 3-Phospho-D-glyceroyl phosphate <=> D-Glyceraldehyde 3-phosphate. D-Glyceraldehyde 3-phosphate + Orthophosphate + NAD+ <=> 3-Phospho-D-glyceroyl phosphate + NADH + H+ (R01061, EC 1.2.1.12). Catalysed by glyceraldehyde 3-phosphate dehydrogenase (phosphorylating): gap (FBQ74_07540), FBQ74_07575.
4. D-Glyceraldehyde 3-phosphate <=> Glycerone phosphate (R01015, EC 5.3.1.1). Catalysed by triosephosphate isomerase (TIM): FBQ74_09040.
5. D-Glyceraldehyde 3-phosphate + Glycerone phosphate <=> D-Fructose 1,6-bisphosphate. D-Fructose 1,6-bisphosphate <=> Glycerone phosphate + D-Glyceraldehyde 3-phosphate (R01068, EC 4.1.2.13). Catalysed by fructose-bisphosphate aldolase, class I: FBQ74_13770.
6. D-Fructose 1,6-bisphosphate <=> D-Fructose 6-phosphate. D-Fructose 1,6-bisphosphate + H2O <=> D-Fructose 6-phosphate + Orthophosphate (R00762, EC 3.1.3.11). Catalysed by fructose-1,6-bisphosphatase I: FBQ74_00900.
7. D-Fructose 6-phosphate + D-Glyceraldehyde 3-phosphate <=> D-Erythrose 4-phosphate + D-Xylulose 5-phosphate. Reaction R01067 (tkt), as in step 8 of module M00004.
8. D-Erythrose 4-phosphate + Glycerone phosphate <=> Sedoheptulose 1,7-bisphosphate. Sedoheptulose 1,7-bisphosphate <=> Glycerone phosphate + D-Erythrose 4-phosphate (R01829, EC 4.1.2.13). Catalysed by fructose-bisphosphate aldolase, class I: FBQ74_13770.
9. From the product of step 7: D-Erythrose 4-phosphate + D-Fructose 6-phosphate <=> Sedoheptulose 7-phosphate + D-Glyceraldehyde 3-phosphate. Reaction R08575 (tal), as in step 7 of module M00004.
10. From the product of step 8: Sedoheptulose 1,7-bisphosphate <=> Sedoheptulose 7-phosphate. Reaction R01845. No gene is listed for this step.
11. Sedoheptulose 7-phosphate + D-Glyceraldehyde 3-phosphate <=> D-Ribose 5-phosphate + D-Xylulose 5-phosphate. Reaction R01641 (tkt), as in step 6 of module M00004.
12. D-Ribose 5-phosphate <=> D-Ribulose 5-phosphate. Reaction R01056 (rpiA), as in step 5 of module M00004.
13. From the product of step 11: D-Xylulose 5-phosphate <=> D-Ribulose 5-phosphate. Reaction R01529 (FBQ74_15650), as in step 4 of module M00004.
14. D-Ribulose 5-phosphate <=> D-Ribulose 1,5-bisphosphate. ATP + D-Ribulose 5-phosphate <=> ADP + D-Ribulose 1,5-bisphosphate (R01523, EC 2.7.1.19). Catalysed by phosphoribulokinase: FBQ74_16475.

Reductive citrate cycle (Arnon-Buchanan cycle) (module M00173, partly present)
1. Acetyl-CoA <=> Pyruvate. Reaction R01196 or R10866. No gene is listed for this step.
2. Pyruvate <=> Phosphoenolpyruvate. ATP + Pyruvate + H2O <=> AMP + Phosphoenolpyruvate + Orthophosphate (R00199, EC 2.7.9.2). Catalysed by pyruvate, water dikinase: ppsA (FBQ74_07380).
3. Phosphoenolpyruvate <=> Oxaloacetate. Orthophosphate + Oxaloacetate <=> H2O + Phosphoenolpyruvate + CO2 (R00345, EC 4.1.1.31). Catalysed by phosphoenolpyruvate carboxylase: FBQ74_02740.
4. Oxaloacetate <=> (S)-Malate. Reaction R00342 (mdh), as in step 8 of module M00982.
5. (S)-Malate <=> Fumarate. Reaction R01082 (FBQ74_08390, FBQ74_06840), as in step 7 of module M00982.
6. Fumarate <=> Succinate. Reaction R02164 (sdhA, FBQ74_08790, sdhC, sdhD), as in step 6 of module M00982.
7. Succinate <=> Succinyl-CoA. ATP + Succinate + CoA <=> ADP + Orthophosphate + Succinyl-CoA (R00405, EC 6.2.1.5). Catalysed by succinyl-CoA synthetase alpha subunit: sucD (FBQ74_08770); succinyl-CoA synthetase beta subunit: sucC (FBQ74_08775).
8. Succinyl-CoA <=> 2-Oxoglutarate. Reaction R01197. No gene is listed for this step.
9. 2-Oxoglutarate <=> Isocitrate. Isocitrate + NADP+ <=> 2-Oxoglutarate + CO2 + NADPH + H+ (R00267, EC 1.1.1.42). Catalysed by isocitrate dehydrogenase: FBQ74_07430.
10. Isocitrate <=> cis-Aconitate. Isocitrate <=> cis-Aconitate + H2O (R01900, EC 4.2.1.3). Catalysed by aconitate hydratase: acnA; aconitate hydratase 2 / 2-methylisocitrate dehydratase: acnB.
11. cis-Aconitate <=> Citrate. Citrate <=> cis-Aconitate + H2O (R01325, EC 4.2.1.3). Catalysed by aconitate hydratase: acnA; aconitate hydratase 2 / 2-methylisocitrate dehydratase: acnB.
12. Citrate <=> (3S)-Citryl-CoA. Reaction R01322. No gene is listed for this step.
13. (3S)-Citryl-CoA <=> Oxaloacetate + Acetyl-CoA. Reaction R00354. No gene is listed for this step.

Formaldehyde assimilation, serine pathway (module M00346, partly present)
1. Glycine <=> L-Serine. 5,10-Methylenetetrahydrofolate + Glycine + H2O <=> Tetrahydrofolate + L-Serine (R00945, EC 2.1.2.1). Catalysed by glycine hydroxymethyltransferase: FBQ74_05855.
2. L-Serine <=> Hydroxypyruvate. L-Serine + Glyoxylate <=> Hydroxypyruvate + Glycine (R00588, EC 2.6.1.45). Catalysed by alanine-glyoxylate transaminase / serine-glyoxylate transaminase / serine-pyruvate transaminase: FBQ74_08335.
3. Hydroxypyruvate <=> D-Glycerate. D-Glycerate + NAD+ <=> Hydroxypyruvate + NADH + H+ (R01388, EC 1.1.1.29). Catalysed by glycerate dehydrogenase: FBQ74_16950.
4. D-Glycerate <=> 2-Phospho-D-glycerate. Reaction R08572. No gene is listed for this step.
5. 2-Phospho-D-glycerate <=> Phosphoenolpyruvate. 2-Phospho-D-glycerate <=> Phosphoenolpyruvate + H2O (R00658, EC 4.2.1.11). Catalysed by enolase 1/2/3: FBQ74_13315.
6. Phosphoenolpyruvate <=> Oxaloacetate. Reaction R00345 (FBQ74_02740), as in step 3 of module M00173.
7. Oxaloacetate <=> (S)-Malate. Reaction R00342 (mdh), as in step 8 of module M00982.
8. (S)-Malate <=> L-Malyl-CoA. Reaction R01256. No gene is listed for this step.
9. L-Malyl-CoA <=> Glyoxylate. Reaction R00473. No gene is listed for this step.
10. Glyoxylate <=> Glycine. Reaction R00588 (FBQ74_08335), as in step 2 of module M00346.

Galacturonate degradation, bacteria, galacturonate => pyruvate + glyceraldehyde-3P (module M00631, partly present)
1. D-Galacturonate <=> D-Tagaturonate (R01983, EC 5.3.1.12). Catalysed by glucuronate isomerase: uxaC (FBQ74_01355).
2. D-Tagaturonate <=> D-Altronate. Reaction R02555. No gene is listed for this step.
3. D-Altronate <=> 2-Dehydro-3-deoxy-D-gluconate. Reaction R01540. No gene is listed for this step.
4. 2-Dehydro-3-deoxy-D-gluconate <=> 2-Dehydro-3-deoxy-6-phospho-D-gluconate. ATP + 2-Dehydro-3-deoxy-D-gluconate <=> ADP + 2-Dehydro-3-deoxy-6-phospho-D-gluconate (R01541, EC 2.7.1.45). Catalysed by 2-dehydro-3-deoxygluconokinase: FBQ74_01345.
5. 2-Dehydro-3-deoxy-6-phospho-D-gluconate <=> Pyruvate + D-Glyceraldehyde 3-phosphate. Reaction R05605 (FBQ74_07525), as in step 4 of module M00008.

Further reactions
* Acetyl-CoA <=> Malonyl-CoA. ATP + Acetyl-CoA + HCO3- <=> ADP + Orthophosphate + Malonyl-CoA (R00742, EC 6.4.1.2). Catalysed by acetyl-CoA carboxylase, biotin carboxylase subunit: accC (FBQ74_16395); acetyl-CoA carboxylase carboxyl transferase subunit beta: FBQ74_06540; acetyl-CoA carboxylase biotin carboxyl carrier protein: FBQ74_16390.
* 3-Hydroxypropionyl-CoA <=> Propenoyl-CoA. 3-Hydroxypropionyl-CoA <=> Propenoyl-CoA + H2O (R03045, EC 4.2.1.17). Catalysed by 3-hydroxyacyl-CoA dehydrogenase / enoyl-CoA hydratase / 3-hydroxybutyryl-CoA epimerase: fadJ (FBQ74_11770); 3-hydroxyacyl-CoA dehydrogenase / enoyl-CoA hydratase / 3-hydroxybutyryl-CoA epimerase / enoyl-CoA isomerase: fadB (FBQ74_14845).
* Crotonoyl-CoA <=> (S)-3-Hydroxybutanoyl-CoA. (S)-3-Hydroxybutanoyl-CoA <=> Crotonoyl-CoA + H2O (R03026, EC 4.2.1.17). Catalysed by 3-hydroxyacyl-CoA dehydrogenase / enoyl-CoA hydratase / 3-hydroxybutyryl-CoA epimerase: fadJ; 3-hydroxyacyl-CoA dehydrogenase / enoyl-CoA hydratase / 3-hydroxybutyryl-CoA epimerase / enoyl-CoA isomerase: fadB.
* (S)-3-Hydroxybutanoyl-CoA <=> Acetoacetyl-CoA. (S)-3-Hydroxybutanoyl-CoA + NAD+ <=> Acetoacetyl-CoA + NADH + H+ (R01975, EC 1.1.1.35). Catalysed by 3-hydroxyacyl-CoA dehydrogenase / enoyl-CoA hydratase / 3-hydroxybutyryl-CoA epimerase: fadJ; 3-hydroxyacyl-CoA dehydrogenase / enoyl-CoA hydratase / 3-hydroxybutyryl-CoA epimerase / enoyl-CoA isomerase: fadB.
* Acetoacetyl-CoA <=> Acetyl-CoA. 2 Acetyl-CoA <=> CoA + Acetoacetyl-CoA (R00238, EC 2.3.1.16, 2.3.1.9). Catalysed by acetyl-CoA C-acetyltransferase: FBQ74_10040; acetyl-CoA acyltransferase: fadI (FBQ74_11775), fadA (FBQ74_14850).
* Acetoacetyl-CoA <=> (R)-3-Hydroxybutanoyl-CoA. (R)-3-Hydroxybutanoyl-CoA + NADP+ <=> Acetoacetyl-CoA + NADPH + H+ (R01977, EC 1.1.1.36). Catalysed by acetoacetyl-CoA reductase: phbB (FBQ74_15815).
* Oxaloacetate + Acetyl-CoA <=> Citrate. Citrate + CoA <=> Acetyl-CoA + H2O + Oxaloacetate (R00351, EC 2.3.3.1, 2.3.3.5). Catalysed by citrate synthase: gltA (FBQ74_08810); 2-methylcitrate synthase: prpC.
* Isocitrate <=> Oxalosuccinate. Isocitrate + NADP+ <=> Oxalosuccinate + NADPH + H+ (R01899, EC 1.1.1.42). Catalysed by isocitrate dehydrogenase: FBQ74_07430.
* Oxalosuccinate <=> 2-Oxoglutarate. Oxalosuccinate <=> 2-Oxoglutarate + CO2 (R00268, EC 1.1.1.42). Catalysed by isocitrate dehydrogenase: FBQ74_07430.
* 2-Oxoglutarate <=> L-Glutamate. L-Glutamate + NADP+ + H2O <=> 2-Oxoglutarate + Ammonia + NADPH + H+ (R00248, EC 1.4.1.13, 1.4.1.4). Catalysed by glutamate dehydrogenase (NADP+): FBQ74_09000; glutamate synthase (NADPH) large chain: gltB (FBQ74_04070); glutamate synthase (NADPH) small chain: FBQ74_04065.
* 5-Oxopentanoate <=> Glutarate. 5-Oxopentanoate + NAD+ + H2O <=> Glutarate + NADH + H+ (R02401, EC 1.2.1.20). Catalysed by succinate-semialdehyde dehydrogenase / glutarate-semialdehyde dehydrogenase: FBQ74_16600.
* Glutaryl-CoA <=> Crotonoyl-CoA. Glutaryl-CoA + Electron-transferring flavoprotein <=> Crotonoyl-CoA + Reduced electron-transferring flavoprotein + CO2 (R02488, EC 1.3.8.6). Catalysed by glutaryl-CoA dehydrogenase: FBQ74_02250.
* (R)-2-Hydroxyglutarate <=> 2-Oxoglutarate (R13036, EC 1.1.-.-). Catalysed by (R)-2-hydroxyglutarate dehydrogenase: FBQ74_07390.
* 5-Carboxy-2-pentenoyl-CoA <=> (3S)-3-Hydroxyadipyl-CoA. 5-Carboxy-2-pentenoyl-CoA + H2O <=> (3S)-3-Hydroxyadipyl-CoA (R06942, EC 4.2.1.17). Catalysed by 3-hydroxyacyl-CoA dehydrogenase / enoyl-CoA hydratase / 3-hydroxybutyryl-CoA epimerase: fadJ; 3-hydroxyacyl-CoA dehydrogenase / enoyl-CoA hydratase / 3-hydroxybutyryl-CoA epimerase / enoyl-CoA isomerase: fadB.
* (3S)-3-Hydroxyadipyl-CoA <=> 3-Oxoadipyl-CoA. (3S)-3-Hydroxyadipyl-CoA + NAD+ <=> 3-Oxoadipyl-CoA + NADH + H+ (R06941, EC 1.1.1.35). Catalysed by 3-hydroxyacyl-CoA dehydrogenase / enoyl-CoA hydratase / 3-hydroxybutyryl-CoA epimerase: fadJ; 3-hydroxyacyl-CoA dehydrogenase / enoyl-CoA hydratase / 3-hydroxybutyryl-CoA epimerase / enoyl-CoA isomerase: fadB.
* 3-Oxoadipyl-CoA <=> Succinyl-CoA. Succinyl-CoA + Acetyl-CoA <=> CoA + 3-Oxoadipyl-CoA (R00829, EC 2.3.1.16). Catalysed by acetyl-CoA acyltransferase: fadI, fadA.
* Acetate <=> Acetyl-CoA. ATP + Acetate + CoA <=> AMP + Diphosphate + Acetyl-CoA (R00235, EC 6.2.1.1). Catalysed by acetyl-CoA synthetase: acs (FBQ74_02595).
* 10-Formyltetrahydrofolate <=> 5,10-Methenyltetrahydrofolate. 5,10-Methenyltetrahydrofolate + H2O <=> 10-Formyltetrahydrofolate + H+ (R01655, EC 3.5.4.9). Catalysed by methylenetetrahydrofolate dehydrogenase (NADP+) / methenyltetrahydrofolate cyclohydrolase: folD (FBQ74_05590).
* 5,10-Methenyltetrahydrofolate <=> 5,10-Methylenetetrahydrofolate. 5,10-Methylenetetrahydrofolate + NADP+ <=> 5,10-Methenyltetrahydrofolate + NADPH (R01220, EC 1.5.1.5). Catalysed by methylenetetrahydrofolate dehydrogenase (NADP+) / methenyltetrahydrofolate cyclohydrolase: folD.
* 5,10-Methylenetetrahydrofolate <=> 5-Methyltetrahydrofolate. 5-Methyltetrahydrofolate + NAD+ <=> 5,10-Methylenetetrahydrofolate + NADH + H+ (R07168, EC 1.5.1.54). Catalysed by methylenetetrahydrofolate reductase (NADH): metF (FBQ74_02120).
* (2R)-3-Sulfolactate <=> 3-Sulfopyruvate. (2R)-3-Sulfolactate + NAD+ <=> 3-Sulfopyruvate + NADH + H+ (R07136, EC 1.1.1.37). Catalysed by malate dehydrogenase: mdh.
* L-Aspartate <=> 4-Phospho-L-aspartate. ATP + L-Aspartate <=> ADP + 4-Phospho-L-aspartate (R00480, EC 2.7.2.4). Catalysed by aspartate kinase: lysC (FBQ74_14135); bifunctional aspartokinase / homoserine dehydrogenase 1: thrA (FBQ74_04210).
* 4-Phospho-L-aspartate <=> L-Aspartate 4-semialdehyde. L-Aspartate 4-semialdehyde + Orthophosphate + NADP+ <=> 4-Phospho-L-aspartate + NADPH + H+ (R02291, EC 1.2.1.11). Catalysed by aspartate-semialdehyde dehydrogenase: FBQ74_06520, asd (FBQ74_06695).
* L-Ribulose 5-phosphate <=> D-Xylulose 5-phosphate (R05850, EC 5.1.3.4). Catalysed by L-ribulose-5-phosphate 4-epimerase: FBQ74_03035.
* 3-Oxopropanoate <=> Acetyl-CoA. 3-Oxopropanoate + CoA + NAD+ <=> Acetyl-CoA + CO2 + NADH + H+ (R00705, EC 1.2.1.18, 1.2.1.27). Catalysed by malonate-semialdehyde dehydrogenase (acetylating) / methylmalonate-semialdehyde dehydrogenase: FBQ74_08640.
* 3-Oxopropanoate <=> Acetyl-CoA. 3-Oxopropanoate + CoA + NADP+ <=> Acetyl-CoA + CO2 + NADPH + H+ (R00706, EC 1.2.1.18). Catalysed by malonate-semialdehyde dehydrogenase (acetylating) / methylmalonate-semialdehyde dehydrogenase: FBQ74_08640.
* D-Fructose 6-phosphate <=> D-Fructose 1,6-bisphosphate. ATP + D-Fructose 6-phosphate <=> ADP + D-Fructose 1,6-bisphosphate (R00756, EC 2.7.1.11). Catalysed by 6-phosphofructokinase 1: FBQ74_08560.
* Oxaloacetate <=> Phosphoenolpyruvate. ATP + Oxaloacetate <=> ADP + Phosphoenolpyruvate + CO2 (R00341, EC 4.1.1.49). Catalysed by phosphoenolpyruvate carboxykinase (ATP): FBQ74_01405.
* (S)-Malate <=> Pyruvate + CO2. (S)-Malate + NADP+ <=> Pyruvate + CO2 + NADPH + H+ (R00216, EC 1.1.1.40). Catalysed by malate dehydrogenase (oxaloacetate-decarboxylating)(NADP+): FBQ74_02130.
* 3-(Methylthio)propanoyl-CoA <=> 3-(Methylthio)acryloyl-CoA. 3-(Methylthio)propanoyl-CoA + Acceptor <=> 3-(Methylthio)acryloyl-CoA + Reduced acceptor (R11130, EC 1.3.99.41). Catalysed by 3-(methylsulfanyl)propanoyl-CoA dehydrogenase: FBQ74_07020, FBQ74_14380.
* Acetaldehyde <=> Acetate. Acetaldehyde + NAD+ + H2O <=> Acetate + NADH + H+ (R00710, EC 1.2.1.3). Catalysed by aldehyde dehydrogenase (NAD+): FBQ74_15155.
* Glycolate <=> Glyoxylate. Glycolate + NAD+ <=> Glyoxylate + NADH + H+ (R00717, EC 1.1.1.29). Catalysed by glycerate dehydrogenase: FBQ74_16950.
* Fumarate + Acetoacetate <=> 4-Fumarylacetoacetate. Acetoacetate + Fumarate <=> 4-Fumarylacetoacetate + H2O (R01364, EC 3.7.1.2). Catalysed by fumarylacetoacetate (FAA) hydrolase: FBQ74_12280.
* (S)-Malate <=> Glyoxylate. (S)-Malate + CoA <=> Acetyl-CoA + H2O + Glyoxylate (R00472, EC 2.3.3.9). Catalysed by malate synthase: FBQ74_05310.
* Pyruvate <=> Phosphoenolpyruvate. ATP + Pyruvate <=> ADP + Phosphoenolpyruvate (R00200, EC 2.7.1.40). Catalysed by pyruvate kinase: pyk (FBQ74_07495).
* Pyruvate <=> Acetyl-CoA. Pyruvate + CoA + NAD+ <=> Acetyl-CoA + CO2 + NADH + H+ (R00209, EC 1.2.1.104). Catalysed by pyruvate dehydrogenase E1 component: aceE (FBQ74_04525); dihydrolipoyl dehydrogenase: lpdA (FBQ74_04535); pyruvate dehydrogenase E2 component (dihydrolipoyllysine-residue acetyltransferase): aceF (FBQ74_04530).
